combine_halo_meta100_iML1515_gap_fill_with_core_biomass_without_missing_genes (Halo-GEM): phenylacetate degradation I (aerobic)
Organism: an organism that the file does not name
5 reactions and 7 genes.

1. phenylacetyl-CoA 1,2-epoxidase;ring 1,2-phenylacetyl-CoA epoxidase, EC 1.14.13.149
   phenylacetyl-CoA + NADPH + oxygen + H+ => 2-(1,2-epoxy-1,2-dihydrophenyl)acetyl-CoA + NADP+ + H2O  (cytosol)
   Genes: g1636 or g1638 or g1634 or g1635

2. 1,2-epoxyphenylacetyl-CoA isomerase, EC 5.3.3.18
   2-(1,2-epoxy-1,2-dihydrophenyl)acetyl-CoA <=> 2-oxepin-2(3H)-ylideneacetyl-CoA  (cytosol)
   Genes: g1629

3. oxepin-CoA hydrolase, EC 3.3.2.12
   2-oxepin-2(3H)-ylideneacetyl-CoA + H2O => 3-oxo-5,6-didehydrosuberyl-CoA semialdehyde  (cytosol)
   Genes: g1639

4. 3-oxo-5,6-dehydrosuberyl-CoA semialdehyde dehydrogenase, EC 1.2.1.91
   3-oxo-5,6-didehydrosuberyl-CoA semialdehyde + NADP+ + H2O => 3-oxo-5,6-didehydrosuberyl-CoA + NADPH + 2 H+  (cytosol)
   Genes: g1639

5. 3-oxo-5,6-dehydrosuberyl-CoA thiolase;3-oxoacyl CoA thiolase;3-ketoacyl-CoA thiolase, peroxisomal, EC 2.3.1.223
   CoA + 3-oxo-5,6-didehydrosuberyl-CoA => acetyl-CoA + trans-2,3-dehydroadipyl-coA  (cytosol)
   Genes: g1632